One subsystem of Gut microbiome atlas model msp_0436, a genome-scale metabolic model of Blautia obeum (metagenomic species pangenome msp_0436): 6 reactions.
The model file names no subsystems; reactions are grouped by the subsystem or pathway that their identifiers have in BiGG, VMH, KEGG or MetaCyc, so a group may be only a fragment of its pathway.

1. 3'-Phospho-5'-adenylyl sulfate 3'(2')-phosphohydrolase, EC 3.1.3.7
   H2O + 3-phosphoadenylylsulfate -> Phosphate + H+ + APS  (cytosol)

2. AMP,sulfite:(FAD) oxidoreductase, EC 1.8.99.2
   APS + FADH2 -> FAD + AMP + Sulfite  (cytosol)

3. hydrogen-sulfide:NADP+ oxidoreductase, EC 1.8.1.2, 1.8.2.2
   3 NADPH + 4 H+ + Sulfite -> 3 H2O + 3 NADP + H2S  (cytosol)

4. thiosulfate:cyanide sulfurtranserase, EC 2.8.1.1
   Sulfite + Thiocyanate -> HCN + H2S2O3  (cytosol)

5. Hydrogen-sulfide:ferredoxin oxidoreductase, EC 1.8.7.1
   6 H+ + Sulfite + 6 Reducedferredoxin -> 3 H2O + H2S + 6 Oxidizedferredoxin  (cytosol)

6. Sulfur:oxygen oxidoreductase, EC 1.13.11.18
   H2O + O2 + S -> H+ + Sulfite  (cytosol)

Subsystem: Sulfur metabolism